Propanoate metabolism in Escherichia coli O104 H4 str 11 02092
Subsystem of AGORA2 Escherichia coli O104 H4 str 11 02092, a genome-scale metabolic model of Escherichia coli O104 H4 str 11 02092, version 2.01. It holds 17 reactions and 30 genes.

1. 2-Hydroxybutyrate:NAD+ Oxidoreductase (2HBO), EC 1.1.1.27
   2-Hydroxybutyrate + Nicotinamide adenine dinucleotide <-> 2-Oxobutanoate + proton + Nicotinamide adenine dinucleotide - reduced  (cytosol)
   Genes: BAE64_RS03875

2. 2-Oxobutanoate formate lyase (OBTFL), EC 2.3.1.54
   2-Oxobutanoate + Coenzyme A -> Formate + Propanoyl-CoA  (cytosol)
   Genes: (BAE64_RS06020 or BAE64_RS24845 or BAE64_RS14835) or BAE64_RS24845

3. Acylyl-CoA reductase (ACOAR)
   proton + Nicotinamide adenine dinucleotide phosphate - reduced + acryloyl-CoA(4-) <-> Nicotinamide adenine dinucleotide phosphate + Propanoyl-CoA  (cytosol)
   Genes: WP_001281381.1

4. 2-Methylcitrate Synthase (MCITS), EC 2.3.3.5
   Water + Oxaloacetate + Propanoyl-CoA -> 2-methylcitrate(3-) + Coenzyme A + proton  (cytosol)
   Genes: (WP_001285908.1 or BAE64_RS12105) or BAE64_RS06340

5. 2-methylcitrate dehydratase (MCITD), EC 4.2.1.79
   2-methylcitrate(3-) -> (Z)-but-2-ene-1,2,3-tricarboxylate + Water  (cytosol)
   Genes: WP_001275861.1 or BAE64_RS12110

6. 2-methylisocitrate dehydratase (MICITD), EC 4.2.1.99
   (Z)-but-2-ene-1,2,3-tricarboxylate + Water -> (2S,3R)-3-hydroxybutane-1,2,3-tricarboxylate  (cytosol)

7. methylisocitrate lyase (MCITL2), EC 4.1.3.30
   (2S,3R)-3-hydroxybutane-1,2,3-tricarboxylate <-> Pyruvate + Succinate  (cytosol)
   Genes: WP_000052202.1 or BAE64_RS12100

8. Malonyl CoA pyruvate carboxytransferase (MALCOAPYRCT)
   Malonyl-CoA + Pyruvate <-> Acetyl-CoA + Oxaloacetate  (cytosol)
   Genes: WP_000013042.1 or BAE64_RS07800

9. S 2 Methyl 3 oxopropanoyl CoA pyruvate carboxyltransferase (PYRCT)
   (S)-methylmalonyl-CoA(5-) + Pyruvate <-> Oxaloacetate + Propanoyl-CoA  (cytosol)
   Genes: WP_000013042.1 or BAE64_RS07800

10. Propanoyl-CoA:acetyl-CoA C-acyltransferase (PPCOACAT)
   choloyl-CoA(4-) + Propanoyl-CoA <-> 3alpha,7alpha,12alpha-trihydroxy-24-oxo-5beta-cholestan-26-oyl-CoA(4-) + Coenzyme A  (cytosol)
   Genes: WP_001386606.1 or BAE64_RS12150

11. Phosphate acetyltransferase (PTA2), EC 2.3.1.8
   hydrogenphosphate + Propanoyl-CoA -> Coenzyme A + Propanoyl phosphate  (cytosol)
   Genes: BAE64_RS20065 or WP_000086722.1

12. Propionate kinase (PPAKr), EC 2.7.2.1
   ADP + Propanoyl phosphate <-> ATP + Propionate  (cytosol)
   Genes: (WP_000095707.1 or BAE64_RS20060 or BAE64_RS24850) or BAE64_RS24850 or BAE64_RS24850

13. Acetate Coenzyme A Ligase (ADP-Forming) (ACCOAL), EC 6.2.1.13
   ATP + Coenzyme A + Propionate -> ADP + hydrogenphosphate + Propanoyl-CoA  (cytosol)
   Genes: BAE64_RS12115 and (BAE64_RS06655 or WP_000078239.1)

14. Acetyl Coenzyme A Synthase (Propionate) (ACS2), EC 6.2.1.17
   ATP + Coenzyme A + Propionate -> AMP + Propanoyl-CoA + Diphosphate  (cytosol)
   Genes: BAE64_RS12115

15. 3-Hydroxypropionate Dehydrogenase (3HPPD), EC 1.1.1.59
   3-hydroxypropionate + Nicotinamide adenine dinucleotide <-> proton + 3-oxopropanoate + Nicotinamide adenine dinucleotide - reduced  (cytosol)
   Genes: BAE64_RS03130

16. 3-Oxopropanoate:NADP+ oxidoreductase (decarboxylating, CoA-acetylating) (MMSAD5)
   Coenzyme A + 3-oxopropanoate + Nicotinamide adenine dinucleotide phosphate <-> proton + Malonyl-CoA + Nicotinamide adenine dinucleotide phosphate - reduced  (cytosol)
   Genes: BAE64_RS26405 or WP_000799956.1 or WP_001289162.1

17. Acetoacetyl Coenzyme A:Acetate Coa-Transferase (AACOAT), EC 6.2.1.16
   Acetoacetate + ATP + Coenzyme A -> Acetoacetyl-CoA + AMP + Diphosphate  (cytosol)
   Genes: unknown gene and (WP_001295492.1 or BAE64_RS09165)